One subsystem of Psychrobacter_sp__A36_bc80__testmultiplegenomes_RAST_fbamodel_SEED_model (TheMEMOLab/SalmonMicrobialGenomeAtlas_SMGA), a genome-scale metabolic model of Psychrobacter sp.: 12 reactions and 12 genes.
The model file names no subsystems; reactions are grouped by the subsystem or pathway that their identifiers have in BiGG, VMH, KEGG or MetaCyc, so a group may be only a fragment of its pathway.

reaction | equation | compartment | EC | gene rule | PMID
ATP:pantothenate 4'-phosphotransferase | ATP + PAN -> ADP + H+ + 4-phosphopantothenate | cytosol_0 | 2.7.1.33 | Psychrobacter_sp._A36_bc80__testmultiplegenomes.RAST.CDS.93 or Psychrobacter_sp._A36_bc80__testmultiplegenomes.RAST.CDS.94 | -
4 Phosphopantothenate L cysteine ligase | CTP + L-Cysteine + 4-phosphopantothenate -> PPi + CMP + 2 H+ + (R)-4'-Phosphopantothenoyl-L-cysteine | cytosol_0 | 6.3.2.5 | Psychrobacter_sp._A36_bc80__testmultiplegenomes.RAST.CDS.1366 | -
N-[(R)-4'-Phosphopantothenoyl]-L-cysteine carboxy-lyase | H+ + (R)-4'-Phosphopantothenoyl-L-cysteine -> CO2 + Phosphopantetheine | cytosol_0 | 4.1.1.36 | Psychrobacter_sp._A36_bc80__testmultiplegenomes.RAST.CDS.1366 | -
ATP:pantetheine-4'-phosphate adenylyltransferase | ATP + Phosphopantetheine -> PPi + Dephospho-CoA | cytosol_0 | 2.7.7.3 | Psychrobacter_sp._A36_bc80__testmultiplegenomes.RAST.CDS.70 | -
ATP:dephospho-CoA 3'-phosphotransferase | ATP + Dephospho-CoA -> ADP + CoA + H+ | cytosol_0 | 2.7.1.24 | Psychrobacter_sp._A36_bc80__testmultiplegenomes.RAST.CDS.591 | -
[Acyl-carrier-protein] 4'-pantetheine-phosphohydrolase | apo-ACP + Phosphopantetheine + 2 H+ -> H2O + ACP | cytosol_0 | 3.1.4.14 | unknown gene | -
4 Phosphopantothenate L cysteine ligase | ATP + L-Cysteine + 4-phosphopantothenate -> PPi + AMP + 2 H+ + (R)-4'-Phosphopantothenoyl-L-cysteine | cytosol_0 | 6.3.2.5, 6.3.2.51 | Psychrobacter_sp._A36_bc80__testmultiplegenomes.RAST.CDS.1366 | -
ATP:pantothenate 4'-phosphotransferase | ATP + N-Pantothenoylcysteine -> ADP + H+ + (R)-4'-Phosphopantothenoyl-L-cysteine | cytosol_0 | 2.7.1.33 | Psychrobacter_sp._A36_bc80__testmultiplegenomes.RAST.CDS.94 or Psychrobacter_sp._A36_bc80__testmultiplegenomes.RAST.CDS.93 | -
ATP:pantothenate 4'-phosphotransferase | ATP + Pantetheine -> ADP + H+ + Phosphopantetheine | cytosol_0 | 2.7.1.33, 2.7.1.34 | Psychrobacter_sp._A36_bc80__testmultiplegenomes.RAST.CDS.93 or Psychrobacter_sp._A36_bc80__testmultiplegenomes.RAST.CDS.94 | -
2,3-Dihydroxy-3-methylbutanoate:NADP+ oxidoreductase (isomerizing) | NADPH + H+ + ALCTT <-> NADP + 2,3-Dihydroxy-isovalerate | cytosol_0 | 1.1.1.86 | Psychrobacter_sp._A36_bc80__testmultiplegenomes.RAST.CDS.3740 | -
2,3-Dihydroxy-3-methylbutanoate hydro-lyase | 2,3-Dihydroxy-isovalerate -> H2O + 3-Methyl-2-oxobutanoate | cytosol_0 | 4.2.1.9 | Psychrobacter_sp._A36_bc80__testmultiplegenomes.RAST.CDS.3137 or Psychrobacter_sp._A36_bc80__testmultiplegenomes.RAST.CDS.3136 or Psychrobacter_sp._A36_bc80__testmultiplegenomes.RAST.CDS.3134 or Psychrobacter_sp._A36_bc80__testmultiplegenomes.RAST.CDS.3135 or Psychrobacter_sp._A36_bc80__testmultiplegenomes.RAST.CDS.757 | -
5 10 Methylenetetrahydrofolate 3 methyl 2 oxobutanoate hydroxymethyltransferase | H2O + 3-Methyl-2-oxobutanoate + 5-10-Methylenetetrahydrofolate <-> Tetrahydrofolate + 2-Dehydropantoate | cytosol_0 | 2.1.2.11 | Psychrobacter_sp._A36_bc80__testmultiplegenomes.RAST.CDS.450 | -

Genes: Psychrobacter_sp._A36_bc80__testmultiplegenomes.RAST.CDS.1366, Psychrobacter_sp._A36_bc80__testmultiplegenomes.RAST.CDS.3137, Psychrobacter_sp._A36_bc80__testmultiplegenomes.RAST.CDS.3136, Psychrobacter_sp._A36_bc80__testmultiplegenomes.RAST.CDS.3134, Psychrobacter_sp._A36_bc80__testmultiplegenomes.RAST.CDS.3135, Psychrobacter_sp._A36_bc80__testmultiplegenomes.RAST.CDS.757, Psychrobacter_sp._A36_bc80__testmultiplegenomes.RAST.CDS.591, Psychrobacter_sp._A36_bc80__testmultiplegenomes.RAST.CDS.70, Psychrobacter_sp._A36_bc80__testmultiplegenomes.RAST.CDS.93, Psychrobacter_sp._A36_bc80__testmultiplegenomes.RAST.CDS.94, Psychrobacter_sp._A36_bc80__testmultiplegenomes.RAST.CDS.450, Psychrobacter_sp._A36_bc80__testmultiplegenomes.RAST.CDS.3740

Subsystem: Pantothenate and CoA biosynthesis